L-homoserine biosynthesis in an organism or community that the file does not name
Subsystem of B_wexlerae (DriesClose/Validation-PaRMMoSaHN), a genome-scale metabolic model of an organism or community that the file does not name. It holds 4 reactions and 3 genes.

1. ATP:L-aspartate 4-phosphotransferase (rxn00337_c0), EC 2.7.2.4
   ATP + L-Aspartate <-> ADP + 4-Phospho-L-aspartate  (cytosol)
   Genes: KMAKEL_11755
   KEGG R00480; MetaNetX MNXR96085

2. L-Aspartate-4-semialdehyde:NADP+ oxidoreductase (phosphorylating) (rxn01643_c0), EC 1.2.1.11
   Phosphate + NADP + L-Aspartate4-semialdehyde <-> H+ + NADPH + 4-Phospho-L-aspartate  (cytosol)
   Genes: KMAKEL_01320
   KEGG R02291; MetaNetX MNXR96039

3. L-Homoserine:NAD+ oxidoreductase (rxn01301_c0), EC 1.1.1.3
   H+ + NADH + L-Aspartate4-semialdehyde -> NAD + L-Homoserine  (cytosol)
   Genes: KMAKEL_15745
   KEGG R01773; MetaNetX MNXR100735

4. L-Homoserine:NADP+ oxidoreductase (rxn01302_c0), EC 1.1.1.3
   H+ + NADPH + L-Aspartate4-semialdehyde -> NADP + L-Homoserine  (cytosol)
   Genes: KMAKEL_15745
   KEGG R01775; MetaNetX MNXR100734

Genes: KMAKEL_11755, KMAKEL_15745, KMAKEL_01320